blankName (saracardoso/Metabolic_Models): Metabolism of other amino acids
Organism: Homo sapiens
12 reactions and 9 genes.

- ATP + H+ + selenate → adenylylselenate + PPi in the cytosol. MAR07128 (EC 2.7.7.4), encoded by PAPSS1 or PAPSS2.
- adenylylselenate + ATP → 3-phosphoadenylylselenate + ADP + H+ in the cytosol. MAR07129 (EC 2.7.1.25), encoded by PAPSS1 or PAPSS2.
- 3-phosphoadenylylselenate + NADPH → H+ + NADP+ + PAP + selenite in the cytosol. MAR07130, no gene assigned.
- 4 H+ + 3 NADPH + selenite ⇌ 3 H2O + 3 NADP+ + selenide in the cytosol. MAR07131 (EC 1.8.1.9), encoded by TXNRD2 or TXNRD3 or TXNRD1.
- alanine + H+ + pyridoxal-phosphate + selenide ⇌ pyridoxine-phosphate + selenocysteine in the cytosol. MAR07133 (EC 4.4.1.16), encoded by SCLY.
- H+ + SAH + se-methyl-L-selenocysteine ⇌ SAM + selenocysteine in the cytosol. MAR07140 (EC 2.1.1.9), no gene assigned.
- H2O + selenomethionine ⇌ 2-oxobutyrate + H+ + methaneselenol + NH3 in the cytosol. MAR07137 (EC 4.4.1.1), encoded by CTH.
- H2O + se-methyl-L-selenocysteine → H+ + methaneselenol + NH3 + pyruvate in the cytosol. MAR07141 (EC 4.4.1.16), encoded by SCLY.
- D-alanine + H2O + O2 → H+ + H2O2 + NH3 + pyruvate in the peroxisome. MAR07647 (EC 1.4.3.3), encoded by DAO.
- D-arginine + H2O + O2 → 5-guanidino-2-oxopentanoate + H+ + H2O2 + NH3 in the peroxisome. MAR08689 (EC 1.4.3.3), encoded by DAO.
- D-ornithine + H2O + O2 → 5-amino-2-oxopentanoic acid + H+ + H2O2 + NH3 in the peroxisome. MAR08690 (EC 1.4.3.3), encoded by DAO.
- H+ + hypotaurine + NADH + O2 → H2O + NAD+ + taurine in the cytosol. MAR13083, encoded by FMO1. PMID 32156684.